AGORA2 Streptococcus mutans 3SN1: Cholesterol metabolism
Organism: Streptococcus mutans 3SN1
4 reactions and 3 genes.

- Dimethylallyl diphosphate + Isopentenyl diphosphate => Geranyl diphosphate + Diphosphate in the cytosol. Dimethylallyltranstransferase (EC 2.5.1.1), encoded by SMU26_RS09230 and unknown genes.
- Geranyl diphosphate + Isopentenyl diphosphate => Farnesyl diphosphate + Diphosphate in the cytosol. Geranyltranstransferase (EC 2.5.1.10), encoded by unknown genes and SMU26_RS09230) or SMU26_RS09230.
- Farnesyl diphosphate + Isopentenyl diphosphate => Diphosphate + trans,trans,cis-Geranylgeranyl diphosphate in the cytosol. Farnesyltranstransferase (Trans, Trans, Cis-Geranylgeranyl Diphosphate-Generating) (EC 2.5.1.-), encoded by SMU26_RS08090.
- H+ + NADH + O2 + squalene => (S)-2,3-epoxysqualene + H2O + NAD+ in the cytosol. Squalene epoxidase (nad[c]), encoded by WP_002263434.1.